One subsystem of Pseudomonas_A_stutzeri_MAG_01_testmultiplegenomes (TheMEMOLab/SalmonMicrobialGenomeAtlas_SMGA), a genome-scale metabolic model of an organism or community that the file does not name: 30 reactions and 20 genes.

1. 3-deoxy-D-manno-octulosonic-acid 8-phosphate synthease, reversible
   D-Arabinose 5-phosphate + H2O + Phosphoenolpyruvate <=> 3-Deoxy-D-manno-octulosonate 8-phosphate + phosphate  (cytosol)
   Genes: Pseudomonas_A_stutzeri_MAG_01__testmultiplegenomes.RAST.CDS.2664 or Pseudomonas_A_stutzeri_MAG_01__testmultiplegenomes.RAST.CDS.2447

2. 3-deoxy-manno-octulosonate-8-phosphatase, EC 3.1.3.45
   H2O + 3-Deoxy-D-manno-octulosonate 8-phosphate => 3-Deoxy-D-manno-2-octulosonate + phosphate  (cytosol)
   Genes: Pseudomonas_A_stutzeri_MAG_01__testmultiplegenomes.RAST.CDS.102

3. 3-deoxy-manno-octulosonate cytidylyltransferase, EC 2.7.7.38
   CTP + 3-Deoxy-D-manno-2-octulosonate => CMP-3-deoxy-D-manno-octulosonate + Diphosphate  (cytosol)
   Genes: Pseudomonas_A_stutzeri_MAG_01__testmultiplegenomes.RAST.CDS.1993

4. 3-deoxy-D-manno-octulosonic acid transferase
   CMP-3-deoxy-D-manno-octulosonate + KDO-lipid IV(A) <=> CMP + H+ + KDO(2)-lipid IV(A)  (cytosol)
   Genes: Pseudomonas_A_stutzeri_MAG_01__testmultiplegenomes.RAST.CDS.424

5. Endotoxin Synthesis (lauroyl transferase), EC 2.3.1.241
   Dodecanoyl-ACP (n-C12:0ACP) + KDO(2)-lipid IV(A) => acyl carrier protein + KDO(2)-lipid IV(A) with laurate  (cytosol)
   Genes: Pseudomonas_A_stutzeri_MAG_01__testmultiplegenomes.RAST.CDS.3344 or Pseudomonas_A_stutzeri_MAG_01__testmultiplegenomes.RAST.CDS.4533

6. Endotoxin Synthesis (myristoyl transferase), EC 2.3.1.243
   KDO(2)-lipid IV(A) with laurate + Myristoyl-ACP (n-C14:0ACP) => acyl carrier protein + KDO(2)-lipid (A)  (cytosol)

7. heptosyltransferase I (LPS core synthesis), EC 2.4
   ADP-L-glycero-D-manno-heptose + KDO(2)-lipid (A) => ADP + H+ + heptosyl-kdo2-lipidA  (cytosol)
   Genes: Pseudomonas_A_stutzeri_MAG_01__testmultiplegenomes.RAST.CDS.2864

8. heptosyltransferase II (LPS core synthesis), EC 2
   ADP-L-glycero-D-manno-heptose + heptosyl-kdo2-lipidA => ADP + H+ + heptosyl-heptosyl-kdo2-lipidA  (cytosol)
   Genes: Pseudomonas_A_stutzeri_MAG_01__testmultiplegenomes.RAST.CDS.2865

9. LPS heptose kinase I (LPS core synthesis)
   ATP + heptosyl-heptosyl-kdo2-lipidA => ADP + H+ + phospho-heptosyl-heptosyl-kdo2-lipidA  (cytosol)
   Genes: Pseudomonas_A_stutzeri_MAG_01__testmultiplegenomes.RAST.CDS.2862

10. heptosyltransferase III (LPS core synthesis)
   ADP-L-glycero-D-manno-heptose + phospho-heptosyl-heptosyl-kdo2-lipidA => ADP + H+ + heptosyl-phospho-heptosyl-heptosyl-kdo2-lipidA  (cytosol)

11. LPS heptose kinase II (LPS core synthesis)
   ATP + heptosyl-phospho-heptosyl-heptosyl-kdo2-lipidA => ADP + H+ + phospho-heptosyl-phospho-heptosyl-heptosyl-kdo2-lipidA  (cytosol)

12. 3-deoxy-D-manno-octulosonic acid transferase III (LPS core biosynthesis)
   CMP-3-deoxy-D-manno-octulosonate + phospho-heptosyl-phospho-heptosyl-heptosyl-kdo2-lipidA => CMP + H+ + kdo-phospho-heptosyl-phospho-heptosyl-heptosyl-kdo2-lipidA  (cytosol)

13. rhamnosyltransferase I (LPS core biosynthesis)
   dTDP-L-rhamnose + kdo-phospho-heptosyl-phospho-heptosyl-heptosyl-kdo2-lipidA => dTDP + H+ + inner core oligosaccharide lipid A (E coli)  (cytosol)

14. glucosyltransferase I (LPS core synthesis)
   inner core oligosaccharide lipid A (E coli) + UDPglucose => glucosyl-inner core oligosaccharide lipid A + H+ + UDP  (cytosol)

15. galactosyltransferase I (LPS core synthesis)
   glucosyl-inner core oligosaccharide lipid A + UDPglucose => galactosyl-glucosyl-inner core oligosaccharide lipid A + H+ + UDP  (cytosol)

16. glucosyltransferase II (LPS core synthesis)
   galactosyl-glucosyl-inner core oligosaccharide lipid A + UDPglucose => glucosyl-galactosyl-glucosyl-inner core oligosaccharide lipid A + H+ + UDP  (cytosol)

17. glucosyltransferase III (LPS core synthesis)
   glucosyl-galactosyl-glucosyl-inner core oligosaccharide lipid A + UDPglucose => glucosyl-glucosyl-galactosyl-glucosyl-inner core oligosaccharide lipid A + H+ + UDP  (cytosol)

18. heptosyltransferase IV (LPS core synthesis), EC 2.4.1.56
   ADP-L-glycero-D-manno-heptose + glucosyl-glucosyl-galactosyl-glucosyl-inner core oligosaccharide lipid A => ADP + core oligosaccharide lipid A + H+  (cytosol)

19. 3-deoxy-D-manno-octulosonic acid transferase, EC 2.4.99.12
   CMP-3-deoxy-D-manno-octulosonate + 2,3,23-Tetrakis(beta-hydroxymyristoyl)-D-glucosaminyl-1,6-beta-D-glucosamine 1,4-bisphosphate => CMP + H+ + KDO-lipid IV(A)  (cytosol)
   Genes: Pseudomonas_A_stutzeri_MAG_01__testmultiplegenomes.RAST.CDS.424

20. sedoheptulose 7-phosphate isomerase (reversible)
   Sedoheptulose 7-phosphate <=> D-Glycero-D-manno-heptose 7-phosphate  (cytosol)

21. D-glycero-D-manno-heptose 7-phosphate kinase
   ATP + D-Glycero-D-manno-heptose 7-phosphate => ADP + D-Glycero-D-manno-heptose 1,7-bisphosphate + H+  (cytosol)
   Genes: Pseudomonas_A_stutzeri_MAG_01__testmultiplegenomes.RAST.CDS.2849 or Pseudomonas_A_stutzeri_MAG_01__testmultiplegenomes.RAST.CDS.2849

22. D-glycero-D-manno-heptose 1,7-bisphosphate phosphatase
   D-Glycero-D-manno-heptose 1,7-bisphosphate + H2O => D-Glycero-D-manno-heptose 1-phosphate + phosphate  (cytosol)

23. D-glycero-D-manno-hepose 1-phosphate adenyltransferase, EC 2.7.7.70
   ATP + D-Glycero-D-manno-heptose 1-phosphate + H+ => ADP-D-glycero-D-manno-heptose + Diphosphate  (cytosol)
   Genes: Pseudomonas_A_stutzeri_MAG_01__testmultiplegenomes.RAST.CDS.2849 or Pseudomonas_A_stutzeri_MAG_01__testmultiplegenomes.RAST.CDS.2849

24. ADP-D-glycero-D-manno-heptose epimerase, EC 5.1.3.20
   ADP-D-glycero-D-manno-heptose => ADP-L-glycero-D-manno-heptose  (cytosol)

25. dTDP-4-dehydrorhamnose reductase, reversible
   dTDP-4-dehydro-6-deoxy-L-mannose(2-) + H+ + NADPH <=> dTDP-L-rhamnose + NADP+  (cytosol)
   Genes: Pseudomonas_A_stutzeri_MAG_01__testmultiplegenomes.RAST.CDS.176 or Pseudomonas_A_stutzeri_MAG_01__testmultiplegenomes.RAST.CDS.864 or Pseudomonas_A_stutzeri_MAG_01__testmultiplegenomes.RAST.CDS.319 or Pseudomonas_A_stutzeri_MAG_01__testmultiplegenomes.RAST.CDS.4337

26. UDP-3-O-acetylglucosamine deacetylase, EC 3.5.1.108
   H2O + UDP-3-O-(3-hydroxytetradecanoyl)-N-acetylglucosamine => Acetate + UDP-3-O-(3-hydroxytetradecanoyl)-D-glucosamine  (cytosol)
   Genes: Pseudomonas_A_stutzeri_MAG_01__testmultiplegenomes.RAST.CDS.156

27. UDP-3-O-(3-hydroxymyristoyl)glucosamine acyltransferase, EC 2.3.1.191
   (R)-3-Hydroxytetradecanoyl-[acyl-carrier protein] + UDP-3-O-(3-hydroxytetradecanoyl)-D-glucosamine => acyl carrier protein + H+ + UDP-2,3-bis(3-hydroxytetradecanoyl)glucosamine  (cytosol)
   Genes: Pseudomonas_A_stutzeri_MAG_01__testmultiplegenomes.RAST.CDS.2673

28. Lipid A disaccaride synthase, EC 2.4.1.182
   2,3-Bis(3-hydroxytetradecanoyl)-beta-D-glucosaminyl 1-phosphate + UDP-2,3-bis(3-hydroxytetradecanoyl)glucosamine => H+ + Lipid A Disaccharide + UDP  (cytosol)
   Genes: Pseudomonas_A_stutzeri_MAG_01__testmultiplegenomes.RAST.CDS.2670

29. Tetraacyldisaccharide 4kinase, EC 2.7.1.130
   ATP + Lipid A Disaccharide => ADP + H+ + 2,3,23-Tetrakis(beta-hydroxymyristoyl)-D-glucosaminyl-1,6-beta-D-glucosamine 1,4-bisphosphate  (cytosol)
   Genes: Pseudomonas_A_stutzeri_MAG_01__testmultiplegenomes.RAST.CDS.1991

30. UDP-sugar hydrolase, EC 3.6.1.54
   H2O + UDP-2,3-bis(3-hydroxytetradecanoyl)glucosamine => 2 H+ + 2,3-Bis(3-hydroxytetradecanoyl)-beta-D-glucosaminyl 1-phosphate + UMP  (cytosol)
   Genes: Pseudomonas_A_stutzeri_MAG_01__testmultiplegenomes.RAST.CDS.3320

Genes: Pseudomonas_A_stutzeri_MAG_01__testmultiplegenomes.RAST.CDS.424, Pseudomonas_A_stutzeri_MAG_01__testmultiplegenomes.RAST.CDS.3344, Pseudomonas_A_stutzeri_MAG_01__testmultiplegenomes.RAST.CDS.4533, Pseudomonas_A_stutzeri_MAG_01__testmultiplegenomes.RAST.CDS.2849, Pseudomonas_A_stutzeri_MAG_01__testmultiplegenomes.RAST.CDS.2862, Pseudomonas_A_stutzeri_MAG_01__testmultiplegenomes.RAST.CDS.2864, Pseudomonas_A_stutzeri_MAG_01__testmultiplegenomes.RAST.CDS.2865, Pseudomonas_A_stutzeri_MAG_01__testmultiplegenomes.RAST.CDS.1993, Pseudomonas_A_stutzeri_MAG_01__testmultiplegenomes.RAST.CDS.102, Pseudomonas_A_stutzeri_MAG_01__testmultiplegenomes.RAST.CDS.2664, Pseudomonas_A_stutzeri_MAG_01__testmultiplegenomes.RAST.CDS.2447, Pseudomonas_A_stutzeri_MAG_01__testmultiplegenomes.RAST.CDS.2670, Pseudomonas_A_stutzeri_MAG_01__testmultiplegenomes.RAST.CDS.176, Pseudomonas_A_stutzeri_MAG_01__testmultiplegenomes.RAST.CDS.864, Pseudomonas_A_stutzeri_MAG_01__testmultiplegenomes.RAST.CDS.319, Pseudomonas_A_stutzeri_MAG_01__testmultiplegenomes.RAST.CDS.4337, Pseudomonas_A_stutzeri_MAG_01__testmultiplegenomes.RAST.CDS.1991, Pseudomonas_A_stutzeri_MAG_01__testmultiplegenomes.RAST.CDS.2673, Pseudomonas_A_stutzeri_MAG_01__testmultiplegenomes.RAST.CDS.156, Pseudomonas_A_stutzeri_MAG_01__testmultiplegenomes.RAST.CDS.3320

Subsystem: Lipopolysaccharide biosynthesis